A KEGG organism pathway
Organism: Hymenobacter sediminicola (Prokaryotes > Bacteria > Bacteroidota > Hymenobacter)
Projected from a reference pathway through KEGG orthologs, so not all of it need apply to this organism.
Only part of this genome's gene assignments is listed here.

[Reaction sequence 1]
1) L-Glutamate => L-Glutamyl-tRNA(Glu). tRNA(Glu) + L-Glutamate + ATP <=> L-Glutamyl-tRNA(Glu) + Diphosphate + AMP (R05578, EC 6.1.1.17). Catalysed by glutamyl-tRNA synthetase: H4317_00005, H4317_16135.
2) L-Glutamyl-tRNA(Glu) => (S)-4-Amino-5-oxopentanoate. L-Glutamyl-tRNA(Glu) + NADPH + H+ <=> (S)-4-Amino-5-oxopentanoate + tRNA(Glu) + NADP+ (R04109, EC 1.2.1.70). Catalysed by glutamyl-tRNA reductase: H4317_18805.
3) (S)-4-Amino-5-oxopentanoate => 5-Aminolevulinate. 5-Aminolevulinate <=> (S)-4-Amino-5-oxopentanoate (R02272, EC 5.4.3.8). Catalysed by glutamate-1-semialdehyde 2,1-aminomutase: hemL (H4317_11695), H4317_13150.
4) 5-Aminolevulinate => Porphobilinogen. 2 5-Aminolevulinate <=> Porphobilinogen + 2 H2O (R00036, EC 4.2.1.24). Catalysed by porphobilinogen synthase: hemB (H4317_01475).
5) Porphobilinogen => Hydroxymethylbilane. 4 Porphobilinogen + H2O <=> Hydroxymethylbilane + 4 Ammonia (R00084, EC 2.5.1.61). Catalysed by hydroxymethylbilane synthase: hemC (H4317_04260).
6) Hydroxymethylbilane => Uroporphyrinogen III. Hydroxymethylbilane <=> Uroporphyrinogen III + H2O (R03165, EC 4.2.1.75). Catalysed by uroporphyrinogen-III synthase: H4317_17770.
7) Uroporphyrinogen III => Coproporphyrinogen III. Uroporphyrinogen III <=> Coproporphyrinogen III + 4 CO2 (R03197, EC 4.1.1.37). Catalysed by uroporphyrinogen decarboxylase: hemE (H4317_14125).
8) Coproporphyrinogen III => Protoporphyrinogen IX. Coproporphyrinogen III + Oxygen <=> Protoporphyrinogen IX + 2 CO2 + 2 H2O (R03220, EC 1.3.3.3). Catalysed by coproporphyrinogen III oxidase: hemF (H4317_09220), hemF (H4317_16245).
9) Protoporphyrinogen IX => Protoporphyrin. Protoporphyrinogen IX + 3 Oxygen <=> Protoporphyrin + 3 Hydrogen peroxide (R03222, EC 1.3.3.4). Catalysed by protoporphyrinogen/coproporphyrinogen III oxidase: hemG (H4317_06375).
10) Protoporphyrin => Heme. Protoporphyrin + Fe2+ <=> Heme + 2 H+ (R00310, EC 4.98.1.1). Catalysed by protoporphyrin/coproporphyrin ferrochelatase: hemH (H4317_17265).

[Reaction sequence 2]
1) Pantothenate => D-4'-Phosphopantothenate. ATP + Pantothenate <=> ADP + D-4'-Phosphopantothenate (R03018, EC 2.7.1.33). Catalysed by type III pantothenate kinase: H4317_00070.
2) D-4'-Phosphopantothenate => (R)-4'-Phosphopantothenoyl-L-cysteine. CTP + D-4'-Phosphopantothenate + L-Cysteine <=> CMP + Diphosphate + (R)-4'-Phosphopantothenoyl-L-cysteine (R04231, EC 6.3.2.5). Catalysed by phosphopantothenoylcysteine decarboxylase / phosphopantothenate---cysteine ligase: H4317_14855.
3) (R)-4'-Phosphopantothenoyl-L-cysteine => Pantetheine 4'-phosphate. (R)-4'-Phosphopantothenoyl-L-cysteine <=> Pantetheine 4'-phosphate + CO2 (R03269, EC 4.1.1.36). Catalysed by phosphopantothenoylcysteine decarboxylase / phosphopantothenate---cysteine ligase: H4317_14855.
4) Pantetheine 4'-phosphate => Dephospho-CoA. ATP + Pantetheine 4'-phosphate <=> Diphosphate + Dephospho-CoA (R03035, EC 2.7.7.3). Catalysed by pantetheine-phosphate adenylyltransferase: coaD (H4317_07130).
5) Dephospho-CoA => CoA. ATP + Dephospho-CoA <=> ADP + CoA (R00130, EC 2.7.1.24). Catalysed by dephospho-CoA kinase: H4317_18860.

[Reaction sequence 3]
1) Pimeloyl-[acyl-carrier protein] => 8-Amino-7-oxononanoate. Pimeloyl-[acyl-carrier protein] + L-Alanine <=> 8-Amino-7-oxononanoate + Acyl-carrier protein + CO2 (R10124, EC 2.3.1.47). Catalysed by 8-amino-7-oxononanoate synthase: H4317_00340, H4317_12910.
2) New starting compound: Pimeloyl-CoA => 8-Amino-7-oxononanoate. Pimeloyl-CoA + L-Alanine <=> 8-Amino-7-oxononanoate + CoA + CO2 (R03210, EC 2.3.1.47). Catalysed by 8-amino-7-oxononanoate synthase: H4317_00340, H4317_12910.
3) 8-Amino-7-oxononanoate => 7,8-Diaminononanoate. S-Adenosyl-L-methionine + 8-Amino-7-oxononanoate <=> S-Adenosyl-4-methylthio-2-oxobutanoate + 7,8-Diaminononanoate (R03231, EC 2.6.1.62). Catalysed by adenosylmethionine---8-amino-7-oxononanoate aminotransferase: bioA (H4317_12930).
4) 7,8-Diaminononanoate => Dethiobiotin. ATP + 7,8-Diaminononanoate + CO2 <=> ADP + Orthophosphate + Dethiobiotin (R03182, EC 6.3.3.3). Catalysed by dethiobiotin synthetase: bioD (H4317_12925).
5) Dethiobiotin => Biotin. Dethiobiotin + Sulfur donor + 2 S-Adenosyl-L-methionine + 2 e- + 2 H+ <=> Biotin + 2 L-Methionine + 2 5'-Deoxyadenosine (R01078, EC 2.8.1.6). Catalysed by biotin synthase: bioB (H4317_12900).

[Reaction sequence 4]
1) IMP => N6-(1,2-Dicarboxyethyl)-AMP. GTP + IMP + L-Aspartate <=> GDP + Orthophosphate + N6-(1,2-Dicarboxyethyl)-AMP (R01135, EC 6.3.4.4). Catalysed by adenylosuccinate synthase: H4317_06295.
2) N6-(1,2-Dicarboxyethyl)-AMP => AMP. N6-(1,2-Dicarboxyethyl)-AMP <=> Fumarate + AMP (R01083, EC 4.3.2.2). Catalysed by adenylosuccinate lyase: purB (H4317_06355).
3) AMP => ADP. ATP + AMP <=> 2 ADP (R00127, EC 2.7.4.3). Catalysed by adenylate kinase: H4317_15000.
4) ADP => ATP. ATP + NDP <=> ADP + Nucleoside triphosphate (R00331, EC 2.7.4.6). Catalysed by nucleoside-diphosphate kinase: H4317_16575.

[Reaction sequence 5]
1) Octanoyl-[acp] => [Lipoyl-carrier protein E2]-N6-octanoyl-L-lysine. Octanoyl-[acp] + Lipoyl-carrier protein E2 <=> [Lipoyl-carrier protein E2]-N6-octanoyl-L-lysine + Acyl-carrier protein (R12427, EC 2.3.1.181). Catalysed by lipoyl(octanoyl) transferase: lipB (H4317_17790).
2) [Lipoyl-carrier protein E2]-N6-octanoyl-L-lysine => Enzyme N6-(dihydrolipoyl)lysine. [Lipoyl-carrier protein E2]-N6-octanoyl-L-lysine + [Fe-S] cluster scaffold protein carrying a [4Fe-4S]2+ cluster + 2 S-Adenosyl-L-methionine + 2 Reduced [2Fe-2S] ferredoxin + 8 H+ <=> Enzyme N6-(dihydrolipoyl)lysine + [Fe-S] cluster scaffold protein + 2 Hydrogen sulfide + 4 Fe2+ + 2 L-Methionine + 2 5'-Deoxyadenosine + 2 Oxidized [2Fe-2S] ferredoxin (R12423, EC 2.8.1.8). Catalysed by lipoyl synthase: lipA (H4317_01825).
3) From the substrate of step 1: Octanoyl-[acp] => [Glycine cleavage system H]-N6-octanoyl-L-lysine. Octanoyl-[acp] + Glycine cleavage system H <=> [Glycine cleavage system H]-N6-octanoyl-L-lysine + Acyl-carrier protein (R12428, EC 2.3.1.181). Catalysed by lipoyl(octanoyl) transferase: lipB.
4) [Glycine cleavage system H]-N6-octanoyl-L-lysine => Dihydrolipoylprotein. [Glycine cleavage system H]-N6-octanoyl-L-lysine + [Fe-S] cluster scaffold protein carrying a [4Fe-4S]2+ cluster + 2 S-Adenosyl-L-methionine + 2 Reduced [2Fe-2S] ferredoxin + 8 H+ <=> Dihydrolipoylprotein + [Fe-S] cluster scaffold protein + 2 Hydrogen sulfide + 4 Fe2+ + 2 L-Methionine + 2 5'-Deoxyadenosine + 2 Oxidized [2Fe-2S] ferredoxin (R12424, EC 2.8.1.8). Catalysed by lipoyl synthase: lipA.

[Reaction sequence 6 (genes listed for only part of it)]
1) GTP => 2,5-Diamino-6-(5-phospho-D-ribosylamino)pyrimidin-4(3H)-one. GTP + 4 H2O <=> Formate + 2,5-Diamino-6-(5-phospho-D-ribosylamino)pyrimidin-4(3H)-one + 2 Orthophosphate (R00425, EC 3.5.4.25). Catalysed by 3,4-dihydroxy 2-butanone 4-phosphate synthase / GTP cyclohydrolase II: H4317_10245.
2) 2,5-Diamino-6-(5-phospho-D-ribosylamino)pyrimidin-4(3H)-one => 5-Amino-6-(5'-phosphoribosylamino)uracil. 2,5-Diamino-6-(5-phospho-D-ribosylamino)pyrimidin-4(3H)-one + H2O <=> 5-Amino-6-(5'-phosphoribosylamino)uracil + Ammonia (R03459, EC 3.5.4.26). Catalysed by diaminohydroxyphosphoribosylaminopyrimidine deaminase / 5-amino-6-(5-phosphoribosylamino)uracil reductase: ribD (H4317_18720).
3) 5-Amino-6-(5'-phosphoribosylamino)uracil => 5-Amino-6-(5'-phospho-D-ribitylamino)uracil. 5-Amino-6-(5'-phospho-D-ribitylamino)uracil + NADP+ <=> 5-Amino-6-(5'-phosphoribosylamino)uracil + NADPH + H+ (R03458, EC 1.1.1.193). Catalysed by diaminohydroxyphosphoribosylaminopyrimidine deaminase / 5-amino-6-(5-phosphoribosylamino)uracil reductase: ribD.
4) 5-Amino-6-(5'-phospho-D-ribitylamino)uracil => 5-Amino-6-(1-D-ribitylamino)uracil. Reaction R07280.
5) New starting compound: D-Ribulose 5-phosphate => L-3,4-Dihydroxybutan-2-one 4-phosphate. D-Ribulose 5-phosphate <=> L-3,4-Dihydroxybutan-2-one 4-phosphate + Formate (R07281, EC 4.1.99.12). Catalysed by 3,4-dihydroxy 2-butanone 4-phosphate synthase / GTP cyclohydrolase II: H4317_10245.
6) 5-Amino-6-(1-D-ribitylamino)uracil + L-3,4-Dihydroxybutan-2-one 4-phosphate => 6,7-Dimethyl-8-(D-ribityl)lumazine. 5-Amino-6-(1-D-ribitylamino)uracil + L-3,4-Dihydroxybutan-2-one 4-phosphate <=> 6,7-Dimethyl-8-(D-ribityl)lumazine + 2 H2O + Orthophosphate (R04457, EC 2.5.1.78). Catalysed by 6,7-dimethyl-8-ribityllumazine synthase: H4317_00085.
7) 6,7-Dimethyl-8-(D-ribityl)lumazine => Riboflavin. 2 6,7-Dimethyl-8-(D-ribityl)lumazine <=> Riboflavin + 5-Amino-6-(1-D-ribitylamino)uracil (R00066, EC 2.5.1.9). Catalysed by riboflavin synthase: H4317_09170.
8) Riboflavin => FMN. ATP + Riboflavin <=> ADP + FMN (R00549, EC 2.7.1.26). Catalysed by riboflavin kinase / FMN adenylyltransferase: H4317_05670.
9) FMN => FAD. ATP + FMN <=> Diphosphate + FAD (R00161, EC 2.7.7.2). Catalysed by riboflavin kinase / FMN adenylyltransferase: H4317_05670.

[Reaction sequence 7 (genes listed for only part of it)]
1) L-Glutamyl-tRNA(Glu) => (S)-4-Amino-5-oxopentanoate. Reaction R04109 (H4317_18805), as in step 2 of reaction sequence 1.
2) (S)-4-Amino-5-oxopentanoate => 5-Aminolevulinate. Reaction R02272 (hemL, H4317_13150), as in step 3 of reaction sequence 1.
3) 5-Aminolevulinate => Porphobilinogen. Reaction R00036 (hemB), as in step 4 of reaction sequence 1.
4) Porphobilinogen => Hydroxymethylbilane. Reaction R00084 (hemC), as in step 5 of reaction sequence 1.
5) Hydroxymethylbilane => Uroporphyrinogen III. Reaction R03165 (H4317_17770), as in step 6 of reaction sequence 1.
6) Uroporphyrinogen III => Coproporphyrinogen III. Reaction R03197 (hemE), as in step 7 of reaction sequence 1.
7) Coproporphyrinogen III => Coproporphyrin III. Coproporphyrinogen III + 3 Oxygen <=> Coproporphyrin III + 3 Hydrogen peroxide (R04178, EC 1.3.3.15). Catalysed by protoporphyrinogen/coproporphyrinogen III oxidase: hemG.
8) Coproporphyrin III => Fe-coproporphyrin III. Fe-coproporphyrin III + 2 H+ <=> Coproporphyrin III + Fe2+ (R11329, EC 4.99.1.9). Catalysed by protoporphyrin/coproporphyrin ferrochelatase: hemH.
9) Fe-coproporphyrin III => Heme. Reaction R11522.

[Reaction sequence 8 (genes listed for only part of it)]
1) Chorismate <=> Isochorismate. Reaction R01717.
2) Isochorismate => 2-Succinyl-5-enolpyruvyl-6-hydroxy-3-cyclohexene-1-carboxylate. Isochorismate + 2-Oxoglutarate <=> 2-Succinyl-5-enolpyruvyl-6-hydroxy-3-cyclohexene-1-carboxylate + CO2 (R08165, EC 2.2.1.9). Catalysed by 2-succinyl-5-enolpyruvyl-6-hydroxy-3-cyclohexene-1-carboxylate synthase: menD (H4317_06720).
3) 2-Succinyl-5-enolpyruvyl-6-hydroxy-3-cyclohexene-1-carboxylate => (1R,6R)-6-Hydroxy-2-succinylcyclohexa-2,4-diene-1-carboxylate. Reaction R08166.
4) (1R,6R)-6-Hydroxy-2-succinylcyclohexa-2,4-diene-1-carboxylate => 2-Succinylbenzoate. 2-Succinylbenzoate + H2O <=> (1R,6R)-6-Hydroxy-2-succinylcyclohexa-2,4-diene-1-carboxylate (R04031, EC 4.2.1.113). Catalysed by o-succinylbenzoate synthase: H4317_07230.
5) 2-Succinylbenzoate => 2-Succinylbenzoyl-CoA. ATP + 2-Succinylbenzoate + CoA <=> AMP + Diphosphate + 2-Succinylbenzoyl-CoA (R04030, EC 6.2.1.26). Catalysed by o-succinylbenzoate---CoA ligase: H4317_06695.
6) 2-Succinylbenzoyl-CoA => 1,4-Dihydroxy-2-naphthoyl-CoA. 2-Succinylbenzoyl-CoA <=> 1,4-Dihydroxy-2-naphthoyl-CoA + H2O (R07263, EC 4.1.3.36). Catalysed by naphthoate synthase: menB (H4317_06715).
7) 1,4-Dihydroxy-2-naphthoyl-CoA => 1,4-Dihydroxy-2-naphthoate. 1,4-Dihydroxy-2-naphthoyl-CoA + H2O <=> 1,4-Dihydroxy-2-naphthoate + CoA (R07262, EC 3.1.2.28). Catalysed by 1,4-dihydroxy-2-naphthoyl-CoA hydrolase: H4317_06730.
8) 1,4-Dihydroxy-2-naphthoate + all-trans-Polyprenyl diphosphate => Demethylmenaquinol. all-trans-Polyprenyl diphosphate + 1,4-Dihydroxy-2-naphthoate <=> Demethylmenaquinol + Diphosphate + CO2 (R10757, EC 2.5.1.74). Catalysed by 1,4-dihydroxy-2-naphthoate polyprenyltransferase: H4317_06430.
9) Demethylmenaquinol => Menaquinol. Demethylmenaquinol + S-Adenosyl-L-methionine <=> Menaquinol + S-Adenosyl-L-homocysteine (R09736, EC 2.1.1.163). Catalysed by demethylmenaquinone methyltransferase / 2-methoxy-6-polyprenyl-1,4-benzoquinol methylase: ubiE (H4317_10430), H4317_14270.

[Reaction sequence 9 (genes listed for only part of it)]
1) GTP => 2,5-Diamino-6-(5-phospho-D-ribosylamino)pyrimidin-4(3H)-one. Reaction R00425 (H4317_10245), as in step 1 of reaction sequence 6.
2) 2,5-Diamino-6-(5-phospho-D-ribosylamino)pyrimidin-4(3H)-one => Dihydroneopterin phosphate. Reaction R11072.
3) Dihydroneopterin phosphate => 7,8-Dihydroneopterin. Reaction R04621.
4) 7,8-Dihydroneopterin => 6-(Hydroxymethyl)-7,8-dihydropterin. 7,8-Dihydroneopterin <=> Glycolaldehyde + 6-(Hydroxymethyl)-7,8-dihydropterin (R03504, EC 4.1.2.25). Catalysed by 7,8-dihydroneopterin aldolase/epimerase/oxygenase: folB (H4317_05025).
5) 6-(Hydroxymethyl)-7,8-dihydropterin => 6-Hydroxymethyl-7,8-dihydropterin diphosphate. ATP + 6-(Hydroxymethyl)-7,8-dihydropterin <=> AMP + 6-Hydroxymethyl-7,8-dihydropterin diphosphate (R03503, EC 2.7.6.3). Catalysed by 2-amino-4-hydroxy-6-hydroxymethyldihydropteridine diphosphokinase: folK (H4317_13535).
6) From the product of step 4: 6-(Hydroxymethyl)-7,8-dihydropterin => Dihydropteroate. 6-(Hydroxymethyl)-7,8-dihydropterin + 4-Aminobenzoate <=> Dihydropteroate + H2O (R03066, EC 2.5.1.15). Catalysed by dihydropteroate synthase: folP (H4317_01645).
7) From the product of step 5: 6-Hydroxymethyl-7,8-dihydropterin diphosphate => Dihydropteroate. 6-Hydroxymethyl-7,8-dihydropterin diphosphate + 4-Aminobenzoate <=> Diphosphate + Dihydropteroate (R03067, EC 2.5.1.15). Catalysed by dihydropteroate synthase: folP.
8) Dihydropteroate => Dihydrofolate. ATP + Dihydropteroate + L-Glutamate <=> ADP + Orthophosphate + Dihydrofolate (R02237, EC 6.3.2.12, 6.3.2.17). Catalysed by dihydrofolate synthase / folylpolyglutamate synthase: H4317_09530.
9) Dihydrofolate <=> Tetrahydrofolate. Tetrahydrofolate + NAD+ <=> Dihydrofolate + NADH + H+ (R00936, EC 1.5.1.3). Catalysed by dihydrofolate reductase: H4317_07470. Alternatively: Tetrahydrofolate + NADP+ <=> Dihydrofolate + NADPH + H+ (R00939, EC 1.5.1.3). Catalysed by dihydrofolate reductase: H4317_07470.

[Reaction sequence 10 (genes listed for only part of it)]
1) L-Tryptophan => L-Formylkynurenine. L-Tryptophan + Oxygen <=> L-Formylkynurenine (R00678, EC 1.13.11.11). Catalysed by tryptophan 2,3-dioxygenase: H4317_09315.
2) L-Formylkynurenine => L-Kynurenine. Reaction R01959.
3) L-Kynurenine => 3-Hydroxy-L-kynurenine. L-Kynurenine + Oxygen + NADPH + H+ <=> 3-Hydroxy-L-kynurenine + NADP+ + H2O (R01960, EC 1.14.13.9). Catalysed by kynurenine 3-monooxygenase: H4317_18475.
4) 3-Hydroxy-L-kynurenine => 3-Hydroxyanthranilate. 3-Hydroxy-L-kynurenine + H2O <=> 3-Hydroxyanthranilate + L-Alanine (R02668, EC 3.7.1.3). Catalysed by kynureninase: kynU (H4317_18510).
5) 3-Hydroxyanthranilate => 2-Amino-3-carboxymuconate semialdehyde. 3-Hydroxyanthranilate + Oxygen <=> 2-Amino-3-carboxymuconate semialdehyde (R02665, EC 1.13.11.6). Catalysed by 3-hydroxyanthranilate 3,4-dioxygenase: H4317_18520.
6) 2-Amino-3-carboxymuconate semialdehyde => Quinolinate. Quinolinate + H2O <=> 2-Amino-3-carboxymuconate semialdehyde (R04293). Non-enzymatic.
7) Quinolinate => Nicotinate D-ribonucleotide. Nicotinate D-ribonucleotide + Diphosphate + CO2 <=> Quinolinate + 5-Phospho-alpha-D-ribose 1-diphosphate (R03348, EC 2.4.2.19). Catalysed by nicotinate-nucleotide pyrophosphorylase (carboxylating): nadC (H4317_00750).
8) Nicotinate D-ribonucleotide => Deamino-NAD+. ATP + Nicotinate D-ribonucleotide <=> Diphosphate + Deamino-NAD+ (R03005, EC 2.7.7.18). Catalysed by nicotinate-nucleotide adenylyltransferase: H4317_03350.
9) Deamino-NAD+ => NAD+. ATP + Deamino-NAD+ + L-Glutamine + H2O <=> AMP + Diphosphate + NAD+ + L-Glutamate (R00257, EC 6.3.5.1). Catalysed by NAD+ synthase (glutamine-hydrolysing): nadE (H4317_15370).

[Reaction sequence 11 (genes listed for only part of it)]
1) Malonyl-[acyl-carrier protein] => Malonyl-[acp] methyl ester. Reaction R09543.
2) Malonyl-[acp] methyl ester => 3-Ketoglutaryl-[acp] methyl ester. Malonyl-[acp] methyl ester + Malonyl-[acyl-carrier protein] <=> 3-Ketoglutaryl-[acp] methyl ester + CO2 + Acyl-carrier protein (R10115, EC 2.3.1.179). Catalysed by 3-oxoacyl-[acyl-carrier-protein] synthase II: fabF (H4317_15380).
3) 3-Ketoglutaryl-[acp] methyl ester => 3-Hydroxyglutaryl-[acp] methyl ester. 3-Ketoglutaryl-[acp] methyl ester + NADPH + H+ <=> 3-Hydroxyglutaryl-[acp] methyl ester + NADP+ (R10116, EC 1.1.1.100). Catalysed by 3-oxoacyl-[acyl-carrier protein] reductase: fabG (H4317_14065), H4317_18530.
4) 3-Hydroxyglutaryl-[acp] methyl ester => Enoylglutaryl-[acp] methyl ester. Reaction R10117.
5) Enoylglutaryl-[acp] methyl ester => Glutaryl-[acp] methyl ester. Enoylglutaryl-[acp] methyl ester + NADPH + H+ <=> Glutaryl-[acp] methyl ester + NADP+ (R10118, EC 1.3.1.10). Catalysed by enoyl-[acyl-carrier protein] reductase I: H4317_14840.
6) Glutaryl-[acp] methyl ester => 3-Ketopimeloyl-[acp] methyl ester. Glutaryl-[acp] methyl ester + Malonyl-[acyl-carrier protein] <=> 3-Ketopimeloyl-[acp] methyl ester + CO2 + Acyl-carrier protein (R10119, EC 2.3.1.179). Catalysed by 3-oxoacyl-[acyl-carrier-protein] synthase II: fabF.
7) 3-Ketopimeloyl-[acp] methyl ester => 3-Hydroxypimeloyl-[acp] methyl ester. 3-Ketopimeloyl-[acp] methyl ester + NADPH + H+ <=> 3-Hydroxypimeloyl-[acp] methyl ester + NADP+ (R10120, EC 1.1.1.100). Catalysed by 3-oxoacyl-[acyl-carrier protein] reductase: fabG, H4317_18530.
8) 3-Hydroxypimeloyl-[acp] methyl ester => Enoylpimeloyl-[acp] methyl ester. Reaction R10121.
9) Enoylpimeloyl-[acp] methyl ester => Pimeloyl-[acyl-carrier protein] methyl ester. Enoylpimeloyl-[acp] methyl ester + NADPH + H+ <=> Pimeloyl-[acyl-carrier protein] methyl ester + NADP+ (R10122, EC 1.3.1.10). Catalysed by enoyl-[acyl-carrier protein] reductase I: H4317_14840.
10) Pimeloyl-[acyl-carrier protein] methyl ester => Pimeloyl-[acyl-carrier protein]. Reaction R09725.

[Reaction sequence 12 (genes listed for only part of it)]
1) L-Glutamine => Carbamoyl phosphate. 2 ATP + L-Glutamine + HCO3- + H2O <=> 2 ADP + Orthophosphate + L-Glutamate + Carbamoyl phosphate (R00575, EC 6.3.5.5). Catalysed by carbamoyl-phosphate synthase large subunit: carB (H4317_13985); carbamoyl-phosphate synthase small subunit: carA (H4317_14000).
2) Carbamoyl phosphate => N-Carbamoyl-L-aspartate. Reaction R01397.
3) N-Carbamoyl-L-aspartate => (S)-Dihydroorotate. Reaction R01993.
4) (S)-Dihydroorotate => Orotate. (S)-Dihydroorotate + Quinone <=> Orotate + Hydroquinone (R01868, EC 1.3.5.2). Catalysed by dihydroorotate dehydrogenase: H4317_02820. Alternatively: (S)-Dihydroorotate + NAD+ <=> Orotate + H+ + NADH (R01869, EC 1.3.1.14). Catalysed by dihydroorotate dehydrogenase (NAD+) catalytic subunit: H4317_02175.
5) Orotate + 5-Phospho-alpha-D-ribose 1-diphosphate => Orotidine 5'-phosphate. Orotidine 5'-phosphate + Diphosphate <=> Orotate + 5-Phospho-alpha-D-ribose 1-diphosphate (R01870, EC 2.4.2.10). Catalysed by orotate phosphoribosyltransferase: H4317_02185.
6) Orotidine 5'-phosphate => UMP. Orotidine 5'-phosphate <=> UMP + CO2 (R00965, EC 4.1.1.23). Catalysed by orotidine-5'-phosphate decarboxylase: pyrF (H4317_02180).

[Reaction sequence 13 (genes listed for only part of it)]
1) UMP <=> UDP. Reaction R00158.
2) UDP <=> UTP. ATP + UDP <=> ADP + UTP (R00156, EC 2.7.4.6). Catalysed by nucleoside-diphosphate kinase: H4317_16575.
3) UTP => CTP. ATP + UTP + Ammonia <=> ADP + Orthophosphate + CTP (R00571, EC 6.3.4.2). Catalysed by CTP synthase: H4317_05855. Alternatively: ATP + UTP + L-Glutamine + H2O <=> ADP + Orthophosphate + CTP + L-Glutamate (R00573, EC 6.3.4.2). Catalysed by CTP synthase: H4317_05855.
4) CTP <=> CDP. ATP + CDP <=> ADP + CTP (R00570, EC 2.7.4.6). Catalysed by nucleoside-diphosphate kinase: H4317_16575.

[Reaction sequence 14 (genes listed for only part of it)]
1) L-Valine <=> 3-Methyl-2-oxobutanoic acid. L-Valine + 2-Oxoglutarate <=> 3-Methyl-2-oxobutanoic acid + L-Glutamate (R01214, EC 2.6.1.42). Catalysed by branched-chain amino acid aminotransferase: H4317_05310.
2) 3-Methyl-2-oxobutanoic acid => 2-Dehydropantoate. 5,10-Methylenetetrahydrofolate + 3-Methyl-2-oxobutanoic acid + H2O <=> Tetrahydrofolate + 2-Dehydropantoate (R01226, EC 2.1.2.11). Catalysed by 3-methyl-2-oxobutanoate hydroxymethyltransferase: panB (H4317_04960).
3) 2-Dehydropantoate => (R)-Pantoate. Reaction R02472.
4) New starting compound: L-Aspartate => beta-Alanine. L-Aspartate <=> beta-Alanine + CO2 (R00489, EC 4.1.1.11). Catalysed by aspartate 1-decarboxylase: H4317_19265.
5) (R)-Pantoate + beta-Alanine => Pantothenate. ATP + (R)-Pantoate + beta-Alanine <=> AMP + Diphosphate + Pantothenate (R02473, EC 6.3.2.1). Catalysed by pantoate--beta-alanine ligase: H4317_19270.

[Reaction sequence 15 (genes listed for only part of it)]
1) GTP => (8S)-3',8-Cyclo-7,8-dihydroguanosine 5'-triphosphate. GTP + S-Adenosyl-L-methionine + Reduced acceptor <=> (8S)-3',8-Cyclo-7,8-dihydroguanosine 5'-triphosphate + 5'-Deoxyadenosine + L-Methionine + Acceptor (R09394, EC 4.1.99.22). Catalysed by GTP 3',8-cyclase: moaA (H4317_01075).
2) (8S)-3',8-Cyclo-7,8-dihydroguanosine 5'-triphosphate => Precursor Z. (8S)-3',8-Cyclo-7,8-dihydroguanosine 5'-triphosphate + H2O <=> Precursor Z + Diphosphate (R11372, EC 4.6.1.17). Catalysed by cyclic pyranopterin monophosphate synthase: moaC (H4317_01050), H4317_01055.
3) Precursor Z => Molybdopterin. Precursor Z + 2 Thiocarboxy-[sulfur-carrier protein] <=> Molybdopterin + 2 Sulfur-carrier protein (R09395, EC 2.8.1.12). Catalysed by molybdopterin synthase catalytic subunit: H4317_01065.
4) Molybdopterin => Adenylated molybdopterin. Reaction R09726.
5) Adenylated molybdopterin => Molybdoenzyme molybdenum cofactor. Adenylated molybdopterin + Molybdate <=> Molybdoenzyme molybdenum cofactor + AMP + H2O (R09735, EC 2.10.1.1). Catalysed by molybdopterin molybdotransferase: H4317_01045.

[Reaction sequence 16 (genes listed for only part of it)]
1) Phosphoenolpyruvate => (2R)-O-Phospho-3-sulfolactate. (2R)-O-Phospho-3-sulfolactate <=> Sulfite + Phosphoenolpyruvate (R07476, EC 4.4.1.19). Catalysed by phosphosulfolactate synthase: H4317_03090.
2) (2R)-O-Phospho-3-sulfolactate => (2R)-3-Sulfolactate. (2R)-O-Phospho-3-sulfolactate + H2O <=> (2R)-3-Sulfolactate + Orthophosphate (R05789, EC 3.1.3.71). Catalysed by 2-phosphosulfolactate phosphatase: H4317_05375.
3) (2R)-3-Sulfolactate => 3-Sulfopyruvate. (2R)-3-Sulfolactate + NAD+ <=> 3-Sulfopyruvate + NADH + H+ (R07136, EC 1.1.1.337). Catalysed by L-2-hydroxycarboxylate dehydrogenase (NAD+): H4317_03670.
4) 3-Sulfopyruvate => Sulfoacetaldehyde. Reaction R05774.
5) Sulfoacetaldehyde => Coenzyme M. Reaction R09153.

[Reaction sequence 17 (genes listed for only part of it)]
1) Tetrahydrofolate => 5,10-Methylenetetrahydrofolate. 5,10-Methylenetetrahydrofolate + Glycine + H2O <=> Tetrahydrofolate + L-Serine (R00945, EC 2.1.2.1). Catalysed by glycine hydroxymethyltransferase: H4317_00385.
2) 5,10-Methylenetetrahydrofolate <=> 5,10-Methenyltetrahydrofolate. 5,10-Methylenetetrahydrofolate + NADP+ <=> 5,10-Methenyltetrahydrofolate + NADPH (R01220, EC 1.5.1.5). Catalysed by methylenetetrahydrofolate dehydrogenase (NADP+) / methenyltetrahydrofolate cyclohydrolase: H4317_09920.
3) 5,10-Methenyltetrahydrofolate <=> 10-Formyltetrahydrofolate. 5,10-Methenyltetrahydrofolate + H2O <=> 10-Formyltetrahydrofolate + H+ (R01655, EC 3.5.4.9). Catalysed by methylenetetrahydrofolate dehydrogenase (NADP+) / methenyltetrahydrofolate cyclohydrolase: H4317_09920.
4) 10-Formyltetrahydrofolate => Tetrahydrofolate. Reaction R00943.

[Further reactions]
Thiamin monophosphate => Thiamin diphosphate. ATP + Thiamin monophosphate <=> ADP + Thiamin diphosphate (R00617, EC 2.7.4.16). Catalysed by thiamine-monophosphate kinase: thiL (H4317_07515).
2-Methoxy-6-all-trans-polyprenyl-1,4-benzoquinol => 5-Methoxy-2-methyl-3-(all-trans-polyprenyl)benzene-1,4-diol. S-Adenosyl-L-methionine + 2-Methoxy-6-all-trans-polyprenyl-1,4-benzoquinol <=> S-Adenosyl-L-homocysteine + 5-Methoxy-2-methyl-3-(all-trans-polyprenyl)benzene-1,4-diol (R09737, EC 2.1.1.201). Catalysed by demethylmenaquinone methyltransferase / 2-methoxy-6-polyprenyl-1,4-benzoquinol methylase: ubiE, H4317_14270.
Cob(II)yrinate a,c diamide => Adenosyl cobyrinate a,c diamide. 2 ATP + 2 Cob(II)yrinate a,c diamide + [Reduced NADPH---hemoprotein reductase] <=> 2 Triphosphate + 2 Adenosyl cobyrinate a,c diamide + [Oxidized NADPH---hemoprotein reductase] (R12184, EC 2.5.1.17). Catalysed by cob(I)alamin adenosyltransferase: H4317_05315.
D-Fructose 6-phosphate => D-Mannose 6-phosphate. D-Mannose 6-phosphate <=> D-Fructose 6-phosphate (R00772, EC 5.3.1.8). Catalysed by mannose-6-phosphate isomerase: H4317_05235.
UDP-glucose => UDP-glucuronate. UDP-glucose + H2O + 2 NAD+ <=> UDP-glucuronate + 2 NADH + 2 H+ (R00286, EC 1.1.1.22). Catalysed by UDPglucose 6-dehydrogenase: H4317_15170.
beta-D-Glucuronoside => D-Glucuronate. H2O + beta-D-Glucuronoside <=> D-Glucuronate + Alcohol (R01478, EC 3.2.1.31). Catalysed by beta-glucuronidase: H4317_01160.
L-Gulonate => L-Gulono-1,4-lactone. L-Gulono-1,4-lactone + H2O <=> L-Gulonate (R02933, EC 3.1.1.17). Catalysed by gluconolactonase: H4317_18335.
2-Oxo-3-hydroxy-4-phosphobutanoate <=> O-Phospho-4-hydroxy-L-threonine. O-Phospho-4-hydroxy-L-threonine + 2-Oxoglutarate <=> 2-Oxo-3-hydroxy-4-phosphobutanoate + L-Glutamate (R05085, EC 2.6.1.52). Catalysed by phosphoserine aminotransferase: H4317_12255.
3-Amino-2-oxopropyl phosphate => Pyridoxine phosphate. 3-Amino-2-oxopropyl phosphate + 1-Deoxy-D-xylulose 5-phosphate <=> Pyridoxine phosphate + Orthophosphate + 2 H2O (R05838, EC 2.6.99.2). Catalysed by pyridoxine 5-phosphate synthase: H4317_17415.
Pyridoxine phosphate => Pyridoxal phosphate. Pyridoxine phosphate + Oxygen <=> Hydrogen peroxide + Pyridoxal phosphate (R00278, EC 1.4.3.5). Catalysed by pyridoxamine 5'-phosphate oxidase: pdxH (H4317_09370).
3-Aminopropanal => beta-Alanine. 3-Aminopropanal + NAD+ + H2O <=> beta-Alanine + NADH + H+ (R00904, EC 1.2.1.3). Catalysed by aldehyde dehydrogenase (NAD+): H4317_02070.
8-Amino-7-(carboxyamino)nonanoate => Dethiobiotin. 8-Amino-7-(carboxyamino)nonanoate + ATP <=> Dethiobiotin + ADP + Orthophosphate (R12934, EC 6.3.3.3). Catalysed by dethiobiotin synthetase: bioD.
Chorismate => 4-Amino-4-deoxychorismate. Chorismate + L-Glutamine <=> 4-Amino-4-deoxychorismate + L-Glutamate (R01716, EC 2.6.1.85). Catalysed by para-aminobenzoate synthetase component I: pabB (H4317_08780).
4-Amino-4-deoxychorismate => 4-Aminobenzoate. 4-Amino-4-deoxychorismate <=> 4-Aminobenzoate + Pyruvate (R05553, EC 4.1.3.38). Catalysed by 4-amino-4-deoxychorismate lyase: H4317_09100.
Phylloquinone => Phylloquinol. Phylloquinone + NADH + H+ <=> Phylloquinol + NAD+ (R03816, EC 1.6.5.2). Catalysed by NAD(P)H dehydrogenase (quinone): wrbA (H4317_03150); NAD(P)H dehydrogenase (quinone): H4317_09030.
Heme => Heme O. Heme + H2O + trans,trans-Farnesyl diphosphate <=> Heme O + Diphosphate (R07411, EC 2.5.1.141). Catalysed by heme o synthase: cyoE (H4317_05540).
Heme O => Heme A. Heme O + H2O + 2 Acceptor <=> Heme A + 2 Reduced acceptor (R07412, EC 1.17.99.9). Catalysed by heme a synthase: H4317_05535.
GTP => 7,8-Dihydroneopterin 3'-triphosphate. GTP + H2O <=> 7,8-Dihydroneopterin 3'-triphosphate + Formate (R00424, EC 3.5.4.16). Catalysed by GTP cyclohydrolase IA: folE (H4317_04900).
7,8-Dihydroneopterin 3'-triphosphate => 6-Pyruvoyltetrahydropterin. 7,8-Dihydroneopterin 3'-triphosphate <=> 6-Pyruvoyltetrahydropterin + Triphosphate (R04286, EC 4.2.3.12). Catalysed by 6-pyruvoyltetrahydropterin/6-carboxytetrahydropterin synthase: H4317_04905, H4317_06250.
Menaquinone => Menaquinol. Menaquinone + H+ + NADH <=> Menaquinol + NAD+ (R02964, EC 1.6.5.2). Catalysed by NAD(P)H dehydrogenase (quinone): wrbA; NAD(P)H dehydrogenase (quinone): H4317_09030.
NAD+ => NADP+. ATP + NAD+ <=> ADP + NADP+ (R00104, EC 2.7.1.23). Catalysed by NAD+ kinase: H4317_17380.
Dihydrofolate <=> Folate. Dihydrofolate + NAD+ <=> Folate + NADH + H+ (R02235, EC 1.5.1.3). Catalysed by dihydrofolate reductase: H4317_07470.
Folate => Tetrahydrofolate. Tetrahydrofolate + 2 NAD+ <=> Folate + 2 NADH + 2 H+ (R00937, EC 1.5.1.3). Catalysed by dihydrofolate reductase: H4317_07470.
Tetrahydrofolate <=> THF-L-glutamate. ATP + Tetrahydrofolate + L-Glutamate <=> ADP + Orthophosphate + THF-L-glutamate (R00942, EC 6.3.2.17). Catalysed by dihydrofolate synthase / folylpolyglutamate synthase: H4317_09530.
Folate => Tetrahydrofolate. Tetrahydrofolate + 2 NADP+ <=> Folate + 2 NADPH + 2 H+ (R00940, EC 1.5.1.3). Catalysed by dihydrofolate reductase: H4317_07470.
Dihydrofolate <=> Folate. Dihydrofolate + NADP+ <=> Folate + NADPH + H+ (R02236, EC 1.5.1.3). Catalysed by dihydrofolate reductase: H4317_07470.
UDP-glucuronate <=> UDP-D-galacturonate (R01385, EC 5.1.3.6). Catalysed by UDP-glucuronate 4-epimerase: H4317_14450.
Enzyme N6-(dihydrolipoyl)lysine <=> Enzyme N6-(lipoyl)lysine. Enzyme N6-(dihydrolipoyl)lysine + NAD+ <=> Enzyme N6-(lipoyl)lysine + NADH + H+ (R07618, EC 1.8.1.4). Catalysed by dihydrolipoyl dehydrogenase: lpdA (H4317_01970), lpdA (H4317_14050).
L-Methionine => S-Adenosyl-L-methionine. Orthophosphate + Diphosphate + S-Adenosyl-L-methionine <=> ATP + L-Methionine + H2O (R00177, EC 2.5.1.6). Catalysed by S-adenosylmethionine synthetase: H4317_03040.
Nicotinamide => Nicotinate. Nicotinamide + H2O <=> Nicotinate + Ammonia (R01268, EC 3.5.1.19). Catalysed by nicotinamidase/pyrazinamidase: pncA (H4317_12735).
Nicotinate => Nicotinate D-ribonucleotide. Nicotinate D-ribonucleotide + Diphosphate + ADP + Orthophosphate <=> Nicotinate + 5-Phospho-alpha-D-ribose 1-diphosphate + ATP + H2O + H+ (R01724, EC 6.3.4.21). Catalysed by nicotinate phosphoribosyltransferase: H4317_02265.
Cob(I)alamin => Cobamide coenzyme. ATP + Cob(I)alamin <=> Triphosphate + Cobamide coenzyme (R01492, EC 2.5.1.17). Catalysed by cob(I)alamin adenosyltransferase: H4317_05315.
3-(4-Hydroxyphenyl)pyruvate => Homogentisate. 3-(4-Hydroxyphenyl)pyruvate + Oxygen <=> Homogentisate + CO2 (R02521, EC 1.13.11.27). Catalysed by 4-hydroxyphenylpyruvate dioxygenase: hppD (H4317_07315).
L-Cysteine => [Enzyme]-S-sulfanylcysteine. [Enzyme]-cysteine + L-Cysteine <=> [Enzyme]-S-sulfanylcysteine + L-Alanine (R07460, EC 2.8.1.7). Catalysed by cysteine desulfurase: H4317_07425, H4317_17295.
7,8-Dihydrobiopterin => Tetrahydrobiopterin. Tetrahydrobiopterin + NADP+ <=> 7,8-Dihydrobiopterin + NADPH + H+ (R11765, EC 1.5.1.3). Catalysed by dihydrofolate reductase: H4317_07470.
THF-polyglutamate <=> THF-polyglutamate. ATP + THF-polyglutamate(n) + L-Glutamate <=> ADP + Orthophosphate + THF-polyglutamate(n+1) (R04241, EC 6.3.2.17). Catalysed by dihydrofolate synthase / folylpolyglutamate synthase: H4317_09530.

The pathway described above: Biosynthesis of cofactors - Hymenobacter sediminicola
KEGG pathway hsk01240
Class: Pathway map

[Modules complete in this genome]
Adenine ribonucleotide biosynthesis, IMP => ADP,ATP (M00049)
Coenzyme A biosynthesis, pantothenate => CoA (M00120)
Heme biosynthesis, plants and bacteria, glutamate => heme (M00121)
Biotin biosynthesis, pimeloyl-ACP/CoA => biotin (M00123)
Lipoic acid biosynthesis, plants and bacteria, octanoyl-ACP => dihydrolipoyl-E2/H (M00881)
